Selenocompound metabolism - Lacticaseibacillus paracasei W56
KEGG pathway lcw00450
Organism: Lacticaseibacillus paracasei W56 (Prokaryotes > Bacteria > Bacilli > Lacticaseibacillus)
Derived from the reference map by orthology, which does not show that the pathway is active here.
Class: Metabolism > Metabolism of other amino acids

[Reactions]
- L-Selenocysteine => L-Alanine + Hydrogen selenide. L-Selenocysteine + Reduced acceptor <=> Hydrogen selenide + L-Alanine + Acceptor (R03599, EC 4.4.1.16). Catalysed by cysteine desulfurase / selenocysteine lyase: csd (BN194_13790).
- L-Seryl-tRNA(Sec) + Selenophosphoric acid => L-Selenocysteinyl-tRNA(Sec). L-Seryl-tRNA(Sec) + Selenophosphoric acid <=> L-Selenocysteinyl-tRNA(Sec) + Orthophosphate (R08219, EC 2.9.1.1). Catalysed by L-seryl-tRNA(Ser) seleniumtransferase: selA (BN194_28360).
- L-Selenocystathionine => Selenohomocysteine. L-Selenocystathionine + H2O <=> Selenohomocysteine + Ammonia + Pyruvate (R04941, EC 4.4.1.13). Catalysed by cysteine-S-conjugate beta-lyase: metC (BN194_06700), metB (BN194_P0370); cysteine-S-conjugate beta-lyase: patB (BN194_03040), malY (BN194_04100), patB_2 (BN194_09790).
- Selenohomocysteine => L-Selenomethionine. Selenohomocysteine + 5-Methyltetrahydropteroyltri-L-glutamate <=> L-Selenomethionine + Tetrahydropteroyltri-L-glutamate (R09365, EC 2.1.1.14). Catalysed by 5-methyltetrahydropteroyltriglutamate--homocysteine methyltransferase: metE (BN194_06880).
- L-Selenomethionine => Selenomethionyl-tRNA(Met). ATP + L-Selenomethionine + tRNA(Met) <=> AMP + Diphosphate + Selenomethionyl-tRNA(Met) (R04773, EC 6.1.1.10). Catalysed by methionyl-tRNA synthetase: metG (BN194_27130).
- Selenite => Hydrogen selenide. Hydrogen selenide + 3 NADP+ + 3 H2O <=> Selenite + 3 NADPH + 5 H+ (R03596, EC 1.8.1.9). Catalysed by thioredoxin reductase (NADPH): trxB (BN194_10360).
- Methylselenic acid => Methaneselenol. 2 NADPH + 2 H+ + Methylselenic acid <=> 2 NADP+ + 2 H2O + Methaneselenol (R09372, EC 1.8.1.9). Catalysed by thioredoxin reductase (NADPH): trxB.
